AGORA2 Mycobacterium abscessus M115: Nucleotide salvage pathway
Organism: Mycobacterium abscessus M115
4 reactions and 4 genes.
Reactions are grouped by the subsystem they have in other AGORA2 strains.

- Adenine + 5-Phospho-alpha-D-ribose 1-diphosphate => AMP + Diphosphate in the cytoplasm. Adenine Phosphoribosyltransferase (EC 2.4.2.7, 2.4.2.8), encoded by UUM_RS0109920. Rhea 16612; KEGG R00190; MetaNetX MNXR95482.
- Guanine + 5-Phospho-alpha-D-ribose 1-diphosphate => GMP + Diphosphate in the cytoplasm. Guanine Phosphoribosyltransferase (EC 2.4.2.22, 2.4.2.7, 2.4.2.8), encoded by UUM_RS0123920. Rhea 25427; KEGG R01229; MetaNetX MNXR100409.
- Hypoxanthine + 5-Phospho-alpha-D-ribose 1-diphosphate => IMP + Diphosphate in the cytoplasm. Hypoxanthine Phosphoribosyltransferase (Hypoxanthine) (EC 2.4.2.8), encoded by UUM_RS0123920. Rhea 17976; KEGG R01132; MetaNetX MNXR100752.
- 5-Phospho-alpha-D-ribose 1-diphosphate + uracil => Diphosphate + UMP in the cytoplasm. uracil phosphoribosyltransferase (EC 2.4.2.9), encoded by UUM_RS0110145 and (UUM_RS0105100 or UUM_RS0110145). KEGG R00966; MetaNetX MNXR105142.